Pyrimidine synthesis in Brevundimonas diminuta 470-4
Subsystem of AGORA 1.03 Brevundimonas diminuta 470-4, a genome-scale metabolic model of Brevundimonas diminuta 470-4. It holds 15 reactions and 19 genes.

1. Carbamoyl-Phosphate Synthase (Glutamine-Hydrolysing) (CBPS), EC 6.3.5.5
   2 ATP + L-glutamine + Water + Bicarbonate -> 2 ADP + Carbamoyl phosphate + L-glutamate(1-) + 2 proton + hydrogenphosphate  (cytosol)
   Genes: 1035191.3.peg.678 or 1035191.3.peg.683

2. aspartate carbamoyltransferase (ASPCT), EC 2.1.3.2
   L-aspartate(1-) + Carbamoyl phosphate -> N-Carbamoyl-L-aspartate + proton + hydrogenphosphate  (cytosol)
   Genes: 1035191.3.peg.1256

3. Dihydroorotase (DHORTS), EC 3.5.2.3
   (S)-dihydroorotate + Water <-> N-Carbamoyl-L-aspartate + proton  (cytosol)
   Genes: 1035191.3.peg.1255 or 1035191.3.peg.1726

4. CTP Synthase (Glutamine) (CTPS2), EC 6.3.4.2
   ATP + L-glutamine + Water + UTP -> ADP + CTP + L-glutamate(1-) + 2 proton + hydrogenphosphate  (cytosol)
   Genes: 1035191.3.peg.1139

5. dihydoorotic acid dehydrogenase (quinone8) (DHORD2)
   (S)-dihydroorotate + Ubiquinone-8 -> Orotate + Ubiquinol-8  (cytosol)
   Genes: g.29103.CDS.2990

6. Orotidine-5-phosphate pyrophosphate phosphoribosyltransferase (OROTPT)
   Orotate + 5-Phospho-alpha-D-ribose 1-diphosphate -> Orotidine 5-phosphate + Diphosphate  (cytosol)
   Genes: 1035191.3.peg.2106

7. Orotidine-5-Phosphate Decarboxylase (OMPDC), EC 4.1.1.23
   proton + Orotidine 5-phosphate -> carbon dioxide + UMP  (cytosol)
   Genes: 1035191.3.peg.2015

8. dihydroorotic acid (menaquinone-8) (DHORD5)
   (S)-dihydroorotate + Menaquinone 8 -> Menaquinol 8 + Orotate  (cytosol)
   Genes: g.29103.CDS.2990

9. Fumarate dependent DHORD (DHORDfum), EC 1.3.98.1
   (S)-dihydroorotate + Fumarate -> Orotate + Succinate  (cytosol)
   Genes: 1035191.3.peg.2806

10. thymidine kinase GTPThymidine (TMDK2)
   GTP + Thymidine -> dTMP + GDP + proton  (cytosol)

11. Uridine Kinase (ATP:Uridine) (URIK1), EC 2.7.1.213, 2.7.1.48
   ATP + Uridine -> ADP + proton + UMP  (cytosol)
   Genes: g.29103.CDS.1018

12. uridine kinase (GTP:Uridine) (URIK2), EC 2.7.1.48
   GTP + Uridine -> GDP + proton + UMP  (cytosol)
   Genes: g.29103.CDS.1018

13. Urik3 (URIK3), EC 2.7.1.48
   ITP(3-) + Uridine -> proton + IDP(3-) + UMP  (cytosol)
   Genes: g.29103.CDS.1018

14. uridine kinase (dTTP:Uridine) (URIK9)
   dTTP + Uridine -> dTDP + proton + UMP  (cytosol)

15. yUMP synthetase (YUMPS)
   alpha-D-Ribose 5-phosphate + uracil <-> Water + Pseudouridine 5-phosphate  (cytosol)
   Genes: (g.29103.CDS.2061 and (g.29103.CDS.1326 or g.29103.CDS.1361)) or (g.29103.CDS.2637 and unknown gene and g.29103.CDS.2556 and unknown gene and (g.29103.CDS.1582 or g.29103.CDS.1274) and g.29103.CDS.1366)